One subsystem of SRR9220141.asm1 (Gibbons-Lab/2021_microbiome_course_data), a genome-scale metabolic model of an organism or community that the file does not name: 3 reactions and 1 gene.
The model file names no subsystems; reactions are grouped by the subsystem or pathway that their identifiers have in BiGG, VMH, KEGG or MetaCyc, so a group may be only a fragment of its pathway.

1. Cellulose synthase  UDP forming
   H2O [cytosol] + 4 UDPglucose [cytosol] => Cellulose (n=4 repeating units) [periplasm] + 4 H+ [cytosol] + 4 UDP [cytosol]

2. Endo 1 4 D glucanase cellolose
   Cellulose (n=4 repeating units) + H2O => 2 Cellobiose  (periplasm)

3. Beta glucosidase  periplasmic
   Cellobiose + H2O => 2 D-Glucose  (periplasm)
   Genes: k141_35_7

Subsystem: Cell Envelope Biosynthesis, Cellulose Metabolism